One subsystem of YK0001 (franciscozorrilla/melanie_screen_GEMs), a genome-scale metabolic model of an organism or community that the file does not name: 20 reactions and 21 genes.
The model file names no subsystems; reactions are grouped by the subsystem or pathway that their identifiers have in BiGG, VMH, KEGG or MetaCyc, so a group may be only a fragment of its pathway.

1. 3-deoxy-D-arabino-heptulosonate 7-phosphate synthetase, EC 2.5.1.54
   D-Erythrose 4-phosphate + H2O + Phosphoenolpyruvate → 2-Dehydro-3-deoxy-D-arabino-heptonate 7-phosphate + Phosphate  (cytosol)
   Genes: NZ_CP059048_1_80

2. 3-dehydroquinate synthase, EC 4.2.3.4
   2-Dehydro-3-deoxy-D-arabino-heptonate 7-phosphate → 3-Dehydroquinate + Phosphate  (cytosol)
   Genes: NZ_CP059048_1_1764 or NZ_CP059048_1_1778

3. 3-dehydroquinate dehydratase, irreversible, EC 4.2.1.10
   3-Dehydroquinate → 3-Dehydroshikimate + H2O  (cytosol)
   Genes: NZ_CP059048_1_1661

4. Shikimate dehydrogenase, EC 1.1.1.282
   3-Dehydroshikimate + H+ + Nicotinamide adenine dinucleotide phosphate - reduced ⇌ Nicotinamide adenine dinucleotide phosphate + Shikimate  (cytosol)
   Genes: NZ_CP059048_1_1779

5. Shikimate kinase, EC 2.7.1.71
   ATP + Shikimate → ADP + H+ + Shikimate 5-phosphate  (cytosol)
   Genes: NZ_CP059048_1_1764

6. 3-phosphoshikimate 1-carboxyvinyltransferase, EC 2.5.1.19
   Phosphoenolpyruvate + Shikimate 5-phosphate ⇌ 5-O-(1-Carboxyvinyl)-3-phosphoshikimate + Phosphate  (cytosol)
   Genes: NZ_CP059048_1_1765

7. Chorismate synthase, EC 4.2.3.5
   5-O-(1-Carboxyvinyl)-3-phosphoshikimate → Chorismate + Phosphate  (cytosol)
   Genes: NZ_CP059048_1_1774

8. Anthranilate synthase, EC 4.1.3.27
   Chorismate + L-Glutamine → Anthranilate + L-Glutamate + H+ + Pyruvate  (cytosol)
   Genes: NZ_CP059048_1_1313 or NZ_CP059048_1_1401 or NZ_CP059048_1_2100 or (NZ_CP059048_1_1402 and NZ_CP059048_1_1403)

9. Anthranilate phosphoribosyltransferase, EC 2.4.2.18
   Anthranilate + 5-Phospho-alpha-D-ribose 1-diphosphate → Diphosphate + N-(5-Phospho-D-ribosyl)anthranilate  (cytosol)
   Genes: NZ_CP059048_1_1401

10. Phosphoribosylanthranilate isomerase (irreversible), EC 5.3.1.24
   N-(5-Phospho-D-ribosyl)anthranilate → 1-(2-Carboxyphenylamino)-1-deoxy-D-ribulose 5-phosphate  (cytosol)
   Genes: NZ_CP059048_1_1399

11. Indole-3-glycerol-phosphate synthase, EC 4.1.1.48
   1-(2-Carboxyphenylamino)-1-deoxy-D-ribulose 5-phosphate + H+ → C'-(3-Indolyl)-glycerol 3-phosphate + CO2 + H2O  (cytosol)
   Genes: NZ_CP059048_1_1400

12. Tryptophan synthase (indoleglycerol phosphate), EC 4.2.1.20
   C'-(3-Indolyl)-glycerol 3-phosphate + L-Serine → Glyceraldehyde 3-phosphate + H2O + L-Tryptophan  (cytosol)
   Genes: NZ_CP059048_1_1396 or NZ_CP059048_1_1397 or (NZ_CP059048_1_1396 and NZ_CP059048_1_1397)

13. Tryptophan synthase (indoleglycerol phosphate), EC 4.2.1.20
   C'-(3-Indolyl)-glycerol 3-phosphate → Glyceraldehyde 3-phosphate + Indole  (cytosol)
   Genes: NZ_CP059048_1_1396

14. Tryptophan synthase (indole), EC 4.2.1.20
   Indole + L-Serine → H2O + L-Tryptophan  (cytosol)
   Genes: NZ_CP059048_1_1397

15. Phenylalanine transaminase, EC 2.6.1.9
   2-Oxoglutarate + L-Phenylalanine ⇌ L-Glutamate + Phenylpyruvate  (cytosol)
   Genes: NZ_CP059048_1_2082

16. Tyrosine transaminase, EC 2.6.1.1, 2.6.1.5, 2.6.1.57
   2-Oxoglutarate + L-Tyrosine ⇌ 3-(4-Hydroxyphenyl)pyruvate + L-Glutamate  (cytosol)
   Genes: NZ_CP059048_1_2082

17. Chorismate mutase, EC 5.4.99.5
   Chorismate → Prephenate  (cytosol)
   Genes: NZ_CP059048_1_2234

18. Prephenate dehydrogenase, EC 1.3.1.12
   Nicotinamide adenine dinucleotide + Prephenate → 3-(4-Hydroxyphenyl)pyruvate + CO2 + Nicotinamide adenine dinucleotide - reduced  (cytosol)
   Genes: NZ_CP059048_1_1766

19. Prephenate dehydratase, EC 4.2.1.91
   H+ + Prephenate → CO2 + H2O + Phenylpyruvate  (cytosol)
   Genes: NZ_CP059048_1_1763 or NZ_CP059048_1_2234

20. Indole 3 pyruvate decarboxylase, EC 4.1.1.74
   H+ + Indolepyruvate ⇌ CO2 + Indole 3 acetaldehyde  (cytosol)
   Genes: NZ_CP059048_1_1304

Subsystem: Tyrosine, Tryptophan, and Phenylalanine Metabolism